BPE_RA12 (Devlin-Moyer/macaw): Taurine and hypotaurine metabolism
Organism: an organism or community that the file does not name
5 reactions and 8 genes.

1. acetyl-CoA:phosphate acetyltransferase, EC 2.3.1.8
   Orthophosphate + Acetyl-CoA <=> CoA + Acetyl phosphate  (system)
   Genes: BP1004

2. ATP:acetate phosphotransferase, EC 2.7.2.1, 2.7.2.15
   ATP + Acetate <=> ADP + Acetyl phosphate  (system)
   Genes: BP1003

3. (5-L-glutamyl)-peptide:taurine 5-glutamyltransferase, EC 2.3.2.2
   Taurine + (5-L-Glutamyl)-peptide => Peptide + 5-L-Glutamyl-taurine  (system)
   Genes: BP0252 or BP2693 or BP3052 or BP3107

4. Taurine, 2-oxoglutarate:O2 oxidoreductase (sulfite-forming), EC 1.14.11.17
   Oxygen + 2-Oxoglutarate + Taurine <=> CO2 + Succinate + Sulfite + Aminoacetaldehyde  (system)
   Genes: BP3856

5. taurine:pyruvate aminotransferase, EC 2.6.1.77
   Pyruvate + Taurine <=> L-Alanine + Sulfoacetaldehyde  (system)
   Genes: BP0721

Genes: BP1004, BP1003, BP0252, BP2693, BP3052, BP3107, BP3856, BP0721